A KEGG organism pathway
Organism: Lysobacter yananisis (Prokaryotes > Bacteria > other Gammaproteobacteria > Lysobacter) (part 1 of 2)
Projected from a reference pathway through KEGG orthologs, so not all of it need apply to this organism.

Reaction sequence 1:
1) L-Glutamate => L-Glutamyl-tRNA(Glu). tRNA(Glu) + L-Glutamate + ATP <=> L-Glutamyl-tRNA(Glu) + Diphosphate + AMP (R05578, EC 6.1.1.17). Catalysed by glutamyl-tRNA synthetase: gltX (RDV84_25340).
2) L-Glutamyl-tRNA(Glu) => (S)-4-Amino-5-oxopentanoate. L-Glutamyl-tRNA(Glu) + NADPH + H+ <=> (S)-4-Amino-5-oxopentanoate + tRNA(Glu) + NADP+ (R04109, EC 1.2.1.70). Catalysed by glutamyl-tRNA reductase: hemA (RDV84_13850).
3) (S)-4-Amino-5-oxopentanoate => 5-Aminolevulinate. 5-Aminolevulinate <=> (S)-4-Amino-5-oxopentanoate (R02272, EC 5.4.3.8). Catalysed by glutamate-1-semialdehyde 2,1-aminomutase: hemL (RDV84_02205).
4) 5-Aminolevulinate => Porphobilinogen. 2 5-Aminolevulinate <=> Porphobilinogen + 2 H2O (R00036, EC 4.2.1.24). Catalysed by porphobilinogen synthase: hemB (RDV84_08440).
5) Porphobilinogen => Hydroxymethylbilane. 4 Porphobilinogen + H2O <=> Hydroxymethylbilane + 4 Ammonia (R00084, EC 2.5.1.61). Catalysed by hydroxymethylbilane synthase: hemC (RDV84_10415).
6) Hydroxymethylbilane => Uroporphyrinogen III. Hydroxymethylbilane <=> Uroporphyrinogen III + H2O (R03165, EC 4.2.1.75). Catalysed by uroporphyrinogen-III synthase: RDV84_08230.
7) Uroporphyrinogen III => Coproporphyrinogen III. Uroporphyrinogen III <=> Coproporphyrinogen III + 4 CO2 (R03197, EC 4.1.1.37). Catalysed by uroporphyrinogen decarboxylase: hemE (RDV84_00985).
8) Coproporphyrinogen III => Protoporphyrinogen IX. Coproporphyrinogen III + Oxygen <=> Protoporphyrinogen IX + 2 CO2 + 2 H2O (R03220, EC 1.3.3.3). Catalysed by coproporphyrinogen III oxidase: hemF (RDV84_08675). Alternatively: Coproporphyrinogen III + 2 S-Adenosyl-L-methionine <=> Protoporphyrinogen IX + 2 CO2 + 2 L-Methionine + 2 5'-Deoxyadenosine (R06895, EC 1.3.98.3). Catalysed by oxygen-independent coproporphyrinogen III oxidase: RDV84_18070.
9) Protoporphyrinogen IX => Protoporphyrin. Protoporphyrinogen IX + 3 Acceptor <=> Protoporphyrin + 3 Reduced acceptor (R12605, EC 1.3.99.-). Catalysed by protoporphyrinogen IX oxidase: RDV84_24940.
10) Protoporphyrin => Heme. Protoporphyrin + Fe2+ <=> Heme + 2 H+ (R00310, EC 4.98.1.1). Catalysed by protoporphyrin/coproporphyrin ferrochelatase: hemH (RDV84_05920).

Reaction sequence 2:
1) Cob(II)yrinate a,c diamide => Adenosyl cobyrinate a,c diamide. 2 ATP + 2 Cob(II)yrinate a,c diamide + [Reduced NADPH---hemoprotein reductase] <=> 2 Triphosphate + 2 Adenosyl cobyrinate a,c diamide + [Oxidized NADPH---hemoprotein reductase] (R12184, EC 2.5.1.17). Catalysed by cob(I)alamin adenosyltransferase: RDV84_13450; cob(I)alamin adenosyltransferase: cobO (RDV84_12525).
2) Adenosyl cobyrinate a,c diamide => Adenosyl cobyrinate hexaamide. Adenosyl cobyrinate a,c diamide + 4 L-Glutamine + 4 ATP + 4 H2O <=> Adenosyl cobyrinate hexaamide + 4 L-Glutamate + 4 Orthophosphate + 4 ADP (R05225, EC 6.3.5.10). Catalysed by adenosylcobyric acid synthase: RDV84_12545.
3) Adenosyl cobyrinate hexaamide => Adenosyl cobinamide. ATP + Adenosyl cobyrinate hexaamide + (R)-1-Aminopropan-2-ol <=> ADP + Orthophosphate + Adenosyl cobinamide (R07302, EC 6.3.1.10). Catalysed by cobalamin biosynthesis protein CobC: cobD (RDV84_12540); adenosylcobinamide-phosphate synthase: cbiB (RDV84_12535).
4) Adenosyl cobinamide => Adenosyl cobinamide phosphate. Adenosyl cobinamide + ATP <=> Adenosyl cobinamide phosphate + ADP (R05221, EC 2.7.1.156). Catalysed by adenosylcobinamide kinase / adenosylcobinamide-phosphate guanylyltransferase: cobU (RDV84_12550). Alternatively: Adenosyl cobinamide + GTP <=> Adenosyl cobinamide phosphate + GDP (R06558, EC 2.7.1.156). Catalysed by adenosylcobinamide kinase / adenosylcobinamide-phosphate guanylyltransferase: cobU.
Alternative to steps 3-4: Adenosyl cobyrinate hexaamide => Adenosyl cobinamide phosphate. Adenosyl cobyrinate hexaamide + D-1-Aminopropan-2-ol O-phosphate + ATP <=> Adenosyl cobinamide phosphate + ADP + Orthophosphate (R06529, EC 6.3.1.10). Catalysed by cobalamin biosynthesis protein CobC: cobD; adenosylcobinamide-phosphate synthase: cbiB.
5) Adenosyl cobinamide phosphate => Adenosine-GDP-cobinamide. Adenosyl cobinamide phosphate + GTP <=> Adenosine-GDP-cobinamide + Diphosphate (R05222, EC 2.7.7.62). Catalysed by adenosylcobinamide kinase / adenosylcobinamide-phosphate guanylyltransferase: cobU.
6) New starting compound: Dimethylbenzimidazole => N1-(5-Phospho-alpha-D-ribosyl)-5,6-dimethylbenzimidazole. Nicotinate D-ribonucleotide + Dimethylbenzimidazole <=> Nicotinate + N1-(5-Phospho-alpha-D-ribosyl)-5,6-dimethylbenzimidazole + H+ (R04148, EC 2.4.2.21). Catalysed by nicotinate-nucleotide--dimethylbenzimidazole phosphoribosyltransferase: cobT (RDV84_12555).
7) N1-(5-Phospho-alpha-D-ribosyl)-5,6-dimethylbenzimidazole => alpha-Ribazole. N1-(5-Phospho-alpha-D-ribosyl)-5,6-dimethylbenzimidazole + H2O <=> alpha-Ribazole + Orthophosphate (R04594, EC 3.1.3.73). Catalysed by alpha-ribazole phosphatase: RDV84_12560.
8) Adenosine-GDP-cobinamide + alpha-Ribazole => Cobamide coenzyme. Cobamide coenzyme + GMP <=> Adenosine-GDP-cobinamide + alpha-Ribazole (R05223, EC 2.7.8.26). Catalysed by adenosylcobinamide-GDP ribazoletransferase: RDV84_12565.

Reaction sequence 3:
1) GTP => 2,5-Diamino-6-(5-phospho-D-ribosylamino)pyrimidin-4(3H)-one. GTP + 4 H2O <=> Formate + 2,5-Diamino-6-(5-phospho-D-ribosylamino)pyrimidin-4(3H)-one + 2 Orthophosphate (R00425, EC 3.5.4.25). Catalysed by 3,4-dihydroxy 2-butanone 4-phosphate synthase / GTP cyclohydrolase II: ribB (RDV84_12220).
2) 2,5-Diamino-6-(5-phospho-D-ribosylamino)pyrimidin-4(3H)-one => 5-Amino-6-(5'-phosphoribosylamino)uracil. 2,5-Diamino-6-(5-phospho-D-ribosylamino)pyrimidin-4(3H)-one + H2O <=> 5-Amino-6-(5'-phosphoribosylamino)uracil + Ammonia (R03459, EC 3.5.4.26). Catalysed by diaminohydroxyphosphoribosylaminopyrimidine deaminase / 5-amino-6-(5-phosphoribosylamino)uracil reductase: ribD (RDV84_12200).
3) 5-Amino-6-(5'-phosphoribosylamino)uracil => 5-Amino-6-(5'-phospho-D-ribitylamino)uracil. 5-Amino-6-(5'-phospho-D-ribitylamino)uracil + NADP+ <=> 5-Amino-6-(5'-phosphoribosylamino)uracil + NADPH + H+ (R03458, EC 1.1.1.193). Catalysed by diaminohydroxyphosphoribosylaminopyrimidine deaminase / 5-amino-6-(5-phosphoribosylamino)uracil reductase: ribD.
4) 5-Amino-6-(5'-phospho-D-ribitylamino)uracil => 5-Amino-6-(1-D-ribitylamino)uracil. 5-Amino-6-(5'-phospho-D-ribitylamino)uracil + H2O <=> 5-Amino-6-(1-D-ribitylamino)uracil + Orthophosphate (R07280, EC 3.1.3.104). Catalysed by FMN hydrolase / 5-amino-6-(5-phospho-D-ribitylamino)uracil phosphatase: RDV84_10855.
5) New starting compound: D-Ribulose 5-phosphate => L-3,4-Dihydroxybutan-2-one 4-phosphate. D-Ribulose 5-phosphate <=> L-3,4-Dihydroxybutan-2-one 4-phosphate + Formate (R07281, EC 4.1.99.12). Catalysed by 3,4-dihydroxy 2-butanone 4-phosphate synthase / GTP cyclohydrolase II: ribB.
6) 5-Amino-6-(1-D-ribitylamino)uracil + L-3,4-Dihydroxybutan-2-one 4-phosphate => 6,7-Dimethyl-8-(D-ribityl)lumazine. 5-Amino-6-(1-D-ribitylamino)uracil + L-3,4-Dihydroxybutan-2-one 4-phosphate <=> 6,7-Dimethyl-8-(D-ribityl)lumazine + 2 H2O + Orthophosphate (R04457, EC 2.5.1.78). Catalysed by 6,7-dimethyl-8-ribityllumazine synthase: ribH (RDV84_12225).
7) 6,7-Dimethyl-8-(D-ribityl)lumazine => Riboflavin. 2 6,7-Dimethyl-8-(D-ribityl)lumazine <=> Riboflavin + 5-Amino-6-(1-D-ribitylamino)uracil (R00066, EC 2.5.1.9). Catalysed by riboflavin synthase: RDV84_12215.
8) Riboflavin => FMN. ATP + Riboflavin <=> ADP + FMN (R00549, EC 2.7.1.26). Catalysed by riboflavin kinase / FMN adenylyltransferase: RDV84_16190.
9) FMN => FAD. ATP + FMN <=> Diphosphate + FAD (R00161, EC 2.7.7.2). Catalysed by riboflavin kinase / FMN adenylyltransferase: RDV84_16190.

Reaction sequence 4:
1) L-Glutamyl-tRNA(Glu) => (S)-4-Amino-5-oxopentanoate. Reaction R04109 (hemA), as in step 2 of reaction sequence 1.
2) (S)-4-Amino-5-oxopentanoate => 5-Aminolevulinate. Reaction R02272 (hemL), as in step 3 of reaction sequence 1.
3) 5-Aminolevulinate => Porphobilinogen. Reaction R00036 (hemB), as in step 4 of reaction sequence 1.
4) Porphobilinogen => Hydroxymethylbilane. Reaction R00084 (hemC), as in step 5 of reaction sequence 1.
5) Hydroxymethylbilane => Uroporphyrinogen III. Reaction R03165 (RDV84_08230), as in step 6 of reaction sequence 1.
6) Uroporphyrinogen III => Precorrin 2. 2 S-Adenosyl-L-methionine + Uroporphyrinogen III <=> 2 S-Adenosyl-L-homocysteine + Precorrin 2 (R03194, EC 2.1.1.107). Catalysed by uroporphyrin-III C-methyltransferase / precorrin-2 dehydrogenase / sirohydrochlorin ferrochelatase: cysG (RDV84_00615); uroporphyrin-III C-methyltransferase: RDV84_08225.
7) Precorrin 2 => Sirohydrochlorin. Precorrin 2 + NAD+ <=> Sirohydrochlorin + NADH + H+ (R03947, EC 1.3.1.76). Catalysed by uroporphyrin-III C-methyltransferase / precorrin-2 dehydrogenase / sirohydrochlorin ferrochelatase: cysG.
8) Sirohydrochlorin => Siroheme. Siroheme + 2 H+ <=> Fe2+ + Sirohydrochlorin (R02864, EC 4.99.1.4). Catalysed by uroporphyrin-III C-methyltransferase / precorrin-2 dehydrogenase / sirohydrochlorin ferrochelatase: cysG.

Reaction sequence 5 (genes listed for only part of it):
1) GTP => Formamidopyrimidine nucleoside triphosphate. GTP + H2O <=> Formamidopyrimidine nucleoside triphosphate (R00428, EC 3.5.4.16). Catalysed by GTP cyclohydrolase IA: folE (RDV84_06150); GTP cyclohydrolase IB: folE2 (RDV84_22960).
2) Formamidopyrimidine nucleoside triphosphate => 2,5-Diaminopyrimidine nucleoside triphosphate. Formamidopyrimidine nucleoside triphosphate + H2O <=> 2,5-Diaminopyrimidine nucleoside triphosphate + Formate (R05046, EC 3.5.4.16). Catalysed by GTP cyclohydrolase IA: folE; GTP cyclohydrolase IB: folE2.
3) 2,5-Diaminopyrimidine nucleoside triphosphate <=> 2,5-Diamino-6-(5'-triphosphoryl-3',4'-trihydroxy-2'-oxopentyl)-amino-4-oxopyrimidine (R05048, EC 3.5.4.16). Catalysed by GTP cyclohydrolase IA: folE; GTP cyclohydrolase IB: folE2.
4) 2,5-Diamino-6-(5'-triphosphoryl-3',4'-trihydroxy-2'-oxopentyl)-amino-4-oxopyrimidine => 7,8-Dihydroneopterin 3'-triphosphate. 7,8-Dihydroneopterin 3'-triphosphate + H2O <=> 2,5-Diamino-6-(5'-triphosphoryl-3',4'-trihydroxy-2'-oxopentyl)-amino-4-oxopyrimidine (R04639, EC 3.5.4.16). Catalysed by GTP cyclohydrolase IA: folE; GTP cyclohydrolase IB: folE2.
5) 7,8-Dihydroneopterin 3'-triphosphate => Dihydroneopterin phosphate. Reaction R04638. No gene is listed for this step.
6) Dihydroneopterin phosphate => 7,8-Dihydroneopterin. Reaction R04621. No gene is listed for this step.
Alternative to steps 5-6: 7,8-Dihydroneopterin 3'-triphosphate => 7,8-Dihydroneopterin. 7,8-Dihydroneopterin 3'-triphosphate + 3 H2O <=> 7,8-Dihydroneopterin + 3 Orthophosphate (R04620, EC 3.1.3.1). Catalysed by alkaline phosphatase: RDV84_11095, RDV84_24930; alkaline phosphatase D: RDV84_20405.
7) 7,8-Dihydroneopterin => 6-(Hydroxymethyl)-7,8-dihydropterin. 7,8-Dihydroneopterin <=> Glycolaldehyde + 6-(Hydroxymethyl)-7,8-dihydropterin (R03504, EC 4.1.2.25). Catalysed by 7,8-dihydroneopterin aldolase/epimerase/oxygenase: folB (RDV84_05070).
8) 6-(Hydroxymethyl)-7,8-dihydropterin => 6-Hydroxymethyl-7,8-dihydropterin diphosphate. ATP + 6-(Hydroxymethyl)-7,8-dihydropterin <=> AMP + 6-Hydroxymethyl-7,8-dihydropterin diphosphate (R03503, EC 2.7.6.3). Catalysed by 2-amino-4-hydroxy-6-hydroxymethyldihydropteridine diphosphokinase: folK (RDV84_16685), RDV84_17415.
9) From the product of step 7: 6-(Hydroxymethyl)-7,8-dihydropterin => Dihydropteroate. 6-(Hydroxymethyl)-7,8-dihydropterin + 4-Aminobenzoate <=> Dihydropteroate + H2O (R03066, EC 2.5.1.15). Catalysed by dihydropteroate synthase: folP (RDV84_24650).
10) From the product of step 8: 6-Hydroxymethyl-7,8-dihydropterin diphosphate => Dihydropteroate. 6-Hydroxymethyl-7,8-dihydropterin diphosphate + 4-Aminobenzoate <=> Diphosphate + Dihydropteroate (R03067, EC 2.5.1.15). Catalysed by dihydropteroate synthase: folP.
11) Dihydropteroate => Dihydrofolate. ATP + Dihydropteroate + L-Glutamate <=> ADP + Orthophosphate + Dihydrofolate (R02237, EC 6.3.2.12, 6.3.2.17). Catalysed by dihydrofolate synthase / folylpolyglutamate synthase: folC (RDV84_25390).
12) Dihydrofolate <=> Tetrahydrofolate. Tetrahydrofolate + NAD+ <=> Dihydrofolate + NADH + H+ (R00936, EC 1.5.1.3). Catalysed by dihydrofolate reductase: RDV84_13395. Alternatively: Tetrahydrofolate + NADP+ <=> Dihydrofolate + NADPH + H+ (R00939, EC 1.5.1.3). Catalysed by dihydrofolate reductase: RDV84_13395.

Reaction sequence 6:
1) UMP <=> UDP. ATP + UMP <=> ADP + UDP (R00158, EC 2.7.4.22). Catalysed by uridylate kinase: pyrH (RDV84_15875).
2) UDP <=> UTP. ATP + UDP <=> ADP + UTP (R00156, EC 2.7.4.6). Catalysed by nucleoside-diphosphate kinase: ndk (RDV84_17870).
3) UTP => CTP. ATP + UTP + Ammonia <=> ADP + Orthophosphate + CTP (R00571, EC 6.3.4.2). Catalysed by CTP synthase: RDV84_24770. Alternatively: ATP + UTP + L-Glutamine + H2O <=> ADP + Orthophosphate + CTP + L-Glutamate (R00573, EC 6.3.4.2). Catalysed by CTP synthase: RDV84_24770.
4) CTP <=> CDP. ATP + CDP <=> ADP + CTP (R00570, EC 2.7.4.6). Catalysed by nucleoside-diphosphate kinase: ndk.

Reaction sequence 7:
1) GTP => (8S)-3',8-Cyclo-7,8-dihydroguanosine 5'-triphosphate. GTP + S-Adenosyl-L-methionine + Reduced acceptor <=> (8S)-3',8-Cyclo-7,8-dihydroguanosine 5'-triphosphate + 5'-Deoxyadenosine + L-Methionine + Acceptor (R09394, EC 4.1.99.22). Catalysed by GTP 3',8-cyclase: moaA (RDV84_23915).
2) (8S)-3',8-Cyclo-7,8-dihydroguanosine 5'-triphosphate => Precursor Z. (8S)-3',8-Cyclo-7,8-dihydroguanosine 5'-triphosphate + H2O <=> Precursor Z + Diphosphate (R11372, EC 4.6.1.17). Catalysed by cyclic pyranopterin monophosphate synthase: moaC (RDV84_23905).
3) Precursor Z => Molybdopterin. Precursor Z + 2 Thiocarboxy-[sulfur-carrier protein] <=> Molybdopterin + 2 Sulfur-carrier protein (R09395, EC 2.8.1.12). Catalysed by molybdopterin synthase catalytic subunit: RDV84_23895.
4) Molybdopterin => Adenylated molybdopterin. ATP + Molybdopterin <=> Diphosphate + Adenylated molybdopterin (R09726, EC 2.7.7.75). Catalysed by molybdopterin adenylyltransferase: moaB (RDV84_13820).
5) Adenylated molybdopterin => Molybdoenzyme molybdenum cofactor. Adenylated molybdopterin + Molybdate <=> Molybdoenzyme molybdenum cofactor + AMP + H2O (R09735, EC 2.10.1.1). Catalysed by molybdopterin molybdotransferase: RDV84_17910.

Reaction sequence 8:
1) IMP => N6-(1,2-Dicarboxyethyl)-AMP. GTP + IMP + L-Aspartate <=> GDP + Orthophosphate + N6-(1,2-Dicarboxyethyl)-AMP (R01135, EC 6.3.4.4). Catalysed by adenylosuccinate synthase: RDV84_24605.
2) N6-(1,2-Dicarboxyethyl)-AMP => AMP. N6-(1,2-Dicarboxyethyl)-AMP <=> Fumarate + AMP (R01083, EC 4.3.2.2). Catalysed by adenylosuccinate lyase: purB (RDV84_18795).
3) AMP => ADP. ATP + AMP <=> 2 ADP (R00127, EC 2.7.4.3). Catalysed by adenylate kinase: RDV84_02270.
4) ADP => ATP. ATP + NDP <=> ADP + Nucleoside triphosphate (R00331, EC 2.7.4.6). Catalysed by nucleoside-diphosphate kinase: ndk.

Reaction sequence 9:
1) Octanoyl-[acp] => [Lipoyl-carrier protein E2]-N6-octanoyl-L-lysine. Octanoyl-[acp] + Lipoyl-carrier protein E2 <=> [Lipoyl-carrier protein E2]-N6-octanoyl-L-lysine + Acyl-carrier protein (R12427, EC 2.3.1.181). Catalysed by lipoyl(octanoyl) transferase: lipB (RDV84_10765).
2) [Lipoyl-carrier protein E2]-N6-octanoyl-L-lysine => Enzyme N6-(dihydrolipoyl)lysine. [Lipoyl-carrier protein E2]-N6-octanoyl-L-lysine + [Fe-S] cluster scaffold protein carrying a [4Fe-4S]2+ cluster + 2 S-Adenosyl-L-methionine + 2 Reduced [2Fe-2S] ferredoxin + 8 H+ <=> Enzyme N6-(dihydrolipoyl)lysine + [Fe-S] cluster scaffold protein + 2 Hydrogen sulfide + 4 Fe2+ + 2 L-Methionine + 2 5'-Deoxyadenosine + 2 Oxidized [2Fe-2S] ferredoxin (R12423, EC 2.8.1.8). Catalysed by lipoyl synthase: lipA (RDV84_10770).
3) From the substrate of step 1: Octanoyl-[acp] => [Glycine cleavage system H]-N6-octanoyl-L-lysine. Octanoyl-[acp] + Glycine cleavage system H <=> [Glycine cleavage system H]-N6-octanoyl-L-lysine + Acyl-carrier protein (R12428, EC 2.3.1.181). Catalysed by lipoyl(octanoyl) transferase: lipB.
4) [Glycine cleavage system H]-N6-octanoyl-L-lysine => Dihydrolipoylprotein. [Glycine cleavage system H]-N6-octanoyl-L-lysine + [Fe-S] cluster scaffold protein carrying a [4Fe-4S]2+ cluster + 2 S-Adenosyl-L-methionine + 2 Reduced [2Fe-2S] ferredoxin + 8 H+ <=> Dihydrolipoylprotein + [Fe-S] cluster scaffold protein + 2 Hydrogen sulfide + 4 Fe2+ + 2 L-Methionine + 2 5'-Deoxyadenosine + 2 Oxidized [2Fe-2S] ferredoxin (R12424, EC 2.8.1.8). Catalysed by lipoyl synthase: lipA.

Reaction sequence 10:
1) L-Glutamate => gamma-L-Glutamyl-L-cysteine. ATP + L-Glutamate + L-Cysteine <=> ADP + Orthophosphate + gamma-L-Glutamyl-L-cysteine (R00894, EC 6.3.2.2). Catalysed by glutamate---cysteine ligase: RDV84_04905.
2) gamma-L-Glutamyl-L-cysteine => Glutathione. ATP + gamma-L-Glutamyl-L-cysteine + Glycine <=> ADP + Orthophosphate + Glutathione (R00497, EC 6.3.2.3). Catalysed by glutathione synthase: gshB (RDV84_13185).

Reaction sequence 11 (genes listed for only part of it):
1) Malonyl-[acyl-carrier protein] => Malonyl-[acp] methyl ester. S-Adenosyl-L-methionine + Malonyl-[acyl-carrier protein] <=> S-Adenosyl-L-homocysteine + Malonyl-[acp] methyl ester (R09543, EC 2.1.1.197). Catalysed by malonyl-CoA O-methyltransferase: bioC (RDV84_06170).
2) Malonyl-[acp] methyl ester => 3-Ketoglutaryl-[acp] methyl ester. Malonyl-[acp] methyl ester + Malonyl-[acyl-carrier protein] <=> 3-Ketoglutaryl-[acp] methyl ester + CO2 + Acyl-carrier protein (R10115, EC 2.3.1.179, 2.3.1.41). Catalysed by 3-oxoacyl-[acyl-carrier-protein] synthase I: RDV84_08560; 3-oxoacyl-[acyl-carrier-protein] synthase II: fabF (RDV84_23625).
3) 3-Ketoglutaryl-[acp] methyl ester => 3-Hydroxyglutaryl-[acp] methyl ester. 3-Ketoglutaryl-[acp] methyl ester + NADPH + H+ <=> 3-Hydroxyglutaryl-[acp] methyl ester + NADP+ (R10116, EC 1.1.1.100). Catalysed by 3-oxoacyl-[acyl-carrier protein] reductase: fabG (RDV84_08540), RDV84_10555, RDV84_19060, RDV84_21245, fabG (RDV84_23635).
4) 3-Hydroxyglutaryl-[acp] methyl ester => Enoylglutaryl-[acp] methyl ester. 3-Hydroxyglutaryl-[acp] methyl ester <=> Enoylglutaryl-[acp] methyl ester + H2O (R10117, EC 4.2.1.59). Catalysed by 3-hydroxyacyl-[acyl-carrier-protein] dehydratase: fabZ (RDV84_15820).
5) Enoylglutaryl-[acp] methyl ester => Glutaryl-[acp] methyl ester. Reaction R10118. No gene is listed for this step.
6) Glutaryl-[acp] methyl ester => 3-Ketopimeloyl-[acp] methyl ester. Glutaryl-[acp] methyl ester + Malonyl-[acyl-carrier protein] <=> 3-Ketopimeloyl-[acp] methyl ester + CO2 + Acyl-carrier protein (R10119, EC 2.3.1.179, 2.3.1.41). Catalysed by 3-oxoacyl-[acyl-carrier-protein] synthase I: RDV84_08560; 3-oxoacyl-[acyl-carrier-protein] synthase II: fabF.
7) 3-Ketopimeloyl-[acp] methyl ester => 3-Hydroxypimeloyl-[acp] methyl ester. 3-Ketopimeloyl-[acp] methyl ester + NADPH + H+ <=> 3-Hydroxypimeloyl-[acp] methyl ester + NADP+ (R10120, EC 1.1.1.100). Catalysed by 3-oxoacyl-[acyl-carrier protein] reductase: fabG, RDV84_10555, RDV84_19060, RDV84_21245.
8) 3-Hydroxypimeloyl-[acp] methyl ester => Enoylpimeloyl-[acp] methyl ester. 3-Hydroxypimeloyl-[acp] methyl ester <=> Enoylpimeloyl-[acp] methyl ester + H2O (R10121, EC 4.2.1.59). Catalysed by 3-hydroxyacyl-[acyl-carrier-protein] dehydratase: fabZ.
9) Enoylpimeloyl-[acp] methyl ester => Pimeloyl-[acyl-carrier protein] methyl ester. Reaction R10122. No gene is listed for this step.
10) Pimeloyl-[acyl-carrier protein] methyl ester => Pimeloyl-[acyl-carrier protein]. Pimeloyl-[acyl-carrier protein] methyl ester + H2O <=> Pimeloyl-[acyl-carrier protein] + Methanol (R09725, EC 3.1.1.85). Catalysed by pimeloyl-[acyl-carrier protein] methyl ester esterase: bioH (RDV84_06175).

Reaction sequence 12:
1) Chorismate <=> 4-Hydroxybenzoate. 4-Hydroxybenzoate + Pyruvate <=> Chorismate (R01302, EC 4.1.3.40). Catalysed by chorismate lyase / 3-hydroxybenzoate synthase: RDV84_08500.
2) 4-Hydroxybenzoate + all-trans-Polyprenyl diphosphate => 4-Hydroxy-3-polyprenylbenzoate. all-trans-Polyprenyl diphosphate + 4-Hydroxybenzoate <=> 4-Hydroxy-3-polyprenylbenzoate + Diphosphate (R05000, EC 2.5.1.39). Catalysed by 4-hydroxybenzoate polyprenyltransferase: ubiA (RDV84_06220).

This pathway is Biosynthesis of cofactors - Lysobacter yananisis.
KEGG pathway lya01240
Class: Pathway map
